Pyruvate metabolism in Acinetobacter baylyi ADP1
Subsystem of Acinetobacter sp. ADP1 (ModelSEED/ProjectNotebooks), a genome-scale metabolic model of Acinetobacter baylyi ADP1. It holds 10 reactions and 10 genes.
The model file names no subsystems; reactions are grouped by the subsystem or pathway that their identifiers have in BiGG, VMH, KEGG or MetaCyc, so a group may be only a fragment of its pathway.

reaction | equation | compartment | EC | gene rule | PMID
rxn00330: L-Malate glyoxylate-lyase (CoA-acetylating) | H2O + Glyoxalate + Acetyl-CoA -> L-Malate + CoA + H+ | cytosol | 2.3.3.9, 4.1.3.2 | peg_2224 | -
rxn00935: (S)-Malate:(acceptor) oxidoreductase | L-Malate + FAD <-> FADH2 + Oxaloacetate | cytosol | 1.1.5.4 | peg_1058 | -
rxn00251: Orthophosphate:oxaloacetate carboxyl-lyase (phosphorylating) | Phosphate + Oxaloacetate + 2 H+ <-> H2O + CO2 + Phosphoenolpyruvate | cytosol | 4.1.1.31 | peg_3276 | -
rxn00159: (S)-Malate:NADP+ oxidoreductase(oxaloacetate-decarboxylating) | NAD + L-Malate -> CO2 + Pyruvate + NADH | cytosol | 1.1.1.38, 1.1.1.39 | peg_256 | -
rxn00146: (R)-Lactate:ferricytochrome-c 2-oxidoreductase | 2 Cytochrome c3+ + D-Lactate <-> 2 Cytochrome c2+ + Pyruvate + 2 H+ | cytosol | 1.1.2.4 | peg_84 | -
rxn00145: (S)-Lactate:ferricytochrome-c 2-oxidoreductase | 2 Cytochrome c3+ + L-Lactate <-> 2 Cytochrome c2+ + Pyruvate + 2 H+ | cytosol | 1.1.2.3 | peg_23 | -
rxn00147: ATP:pyruvate,water phosphotransferase | H2O + Pyruvate + ATP -> Phosphate + Phosphoenolpyruvate + AMP + H+ | cytosol | 2.7.9.2 | peg_2305 | -
rxn00161: (S)-Malate:NADP+ oxidoreductase(oxaloacetate-decarboxylating) | NADP + L-Malate -> CO2 + NADPH + Pyruvate | cytosol | 1.1.1.40 | peg_2183 | -
rxn01834: (R)-S-Lactoylglutathione methylglyoxal-lyase (isomerizing) | (R)-S-Lactoylglutathione <-> 2-Oxopropanal + GSH | cytosol | 4.4.1.5 | peg_1603 | -
rxn01274: S-(2-Hydroxyacyl)glutathione hydrolase | (R)-S-Lactoylglutathione + H2O -> GSH + D-Lactate + H+ | cytosol | 3.1.2.6 | peg_2055 | -